GCA_006742065.1 (dienerlab/2026_strain_course): 3,6-anhydro-alpha-L-galactopyranose degradation
Organism: an organism or community that the file does not name
6 reactions and 5 genes.

1. ATP:2-dehydro-3-deoxy-D-gluconate 6-phosphotransferase (rxn01123_c0), EC 2.7.1.178, 2.7.1.45
   ATP + 2-keto-3-deoxygluconate -> H+ + ADP + 2-Keto-3-deoxy-6-phosphogluconate  (cytosol)
   Genes: AP019716_1_1528

2. 2-dehydro-3-deoxy-D-gluconate-6-phosphate D-glyceraldehyde-3-phosphate-lyase (rxn03884_c0), EC 4.1.2.55, 4.1.2.14
   2-Keto-3-deoxy-6-phosphogluconate <-> Pyruvate + Glyceraldehyde3-phosphate  (cytosol)

3. 2-dehydro-3-deoxy-D-galactonate-6-phosphate D-glyceraldehyde-3-phosphate-lyase (pyruvate-forming) (rxn00783_c0), EC 4.1.2.55, 4.1.2.14
   2-Dehydro-3-deoxy-D-galactonate 6-phosphate <-> Pyruvate + Glyceraldehyde3-phosphate  (cytosol)

4. D-4-Hydroxy-2-oxoglutarate glyoxylate-lyase (rxn15044_c0), EC 4.1.1.112
   (2R)-2-hydroxy-4-oxopentanedioate <-> Pyruvate + Glyoxalate  (cytosol)
   Genes: AP019716_1_1164 or AP019716_1_3394

5. 2-Dehydro-3-deoxy-D-gluconate:NAD+ 5-oxidoreductase (rxn01124_c0), EC 1.1.1.127
   NAD + 2-keto-3-deoxygluconate <-> H+ + NADH + 2,5-Diketo-3-deoxy-D-gluconate  (cytosol)
   Genes: AP019716_1_1531 or AP019717_1_591

6. ATP:2-dehydro-3-deoxy-D-gluconate 6-phosphotransferase (rxn15220_c0), EC 2.7.1.178, 2.7.1.45
   ATP + 2-keto-3-deoxygluconate -> H+ + ADP + 2-Dehydro-3-deoxy-D-galactonate 6-phosphate  (cytosol)
   Genes: AP019716_1_1528